# Cardiolipin Biosynthesis CL(16:1(9Z)/18:2(9Z,12Z)/20:4(5Z,8Z,11Z,14Z)/20:4(8Z,11Z,14Z,17Z)) (SMP0084249, PW085267)

Organism: Caenorhabditis elegans
Category: Metabolic

## Description
Cardiolipin (CL) is an important component of the inner mitochondrial membrane where it constitutes about 20% of the total lipid composition. It is essential for the optimal function of numerous enzymes that are involved in mitochondrial energy metabolism (Wikipedia). Cardiolipin biosynthesis occurs mainly in the mitochondria, but there also exists an alternative synthesis route for CDP-diacylglycerol that takes place in the endoplasmic reticulum. This second route may supplement this pathway. All membrane-localized enzymes are coloured dark green in the image. First, dihydroxyacetone phosphate (or glycerone phosphate) from glycolysis is used by the cytosolic enzyme glycerol-3-phosphate dehydrogenase [NAD(+)] to synthesize sn-glycerol 3-phosphate. Second, the mitochondrial outer membrane enzyme glycerol-3-phosphate acyltransferase esterifies an acyl-group to the sn-1 position of sn-glycerol 3-phosphate to form 1-acyl-sn-glycerol 3-phosphate (lysophosphatidic acid or LPA). Third, the enzyme 1-acyl-sn-glycerol-3-phosphate acyltransferase converts LPA into phosphatidic acid (PA or 1,2-diacyl-sn-glycerol 3-phosphate) by esterifying an acyl-group to the sn-2 position of the glycerol backbone. PA is then transferred to the inner mitochondrial membrane to continue cardiolipin synthesis. Fourth, magnesium-dependent phosphatidate cytidylyltransferase catalyzes the conversion of PA into CDP-diacylglycerol. Fifth, CDP-diacylglycerol--glycerol-3-phosphate 3-phosphatidyltransferase synthesizes phosphatidylglycerophosphate (PGP). Sixth, phosphatidylglycerophosphatase and protein-tyrosine phosphatase dephosphorylates PGP to form phosphatidylglycerol (PG). Last, cardiolipin synthase catalyzes the synthesis of cardiolipin by transferring a phosphatidyl group from a second CDP-diacylglycerol to PG.

## Reactions
1. NADH + Dihydroxyacetone phosphate + Hydrogen Ion => NAD + Glycerol 3-phosphate; catalyst: Glycerol-3-phosphate dehydrogenase [NAD(+)], cytoplasmic (gpdh-2)
2. Palmitoleyl-CoA + Glycerol 3-phosphate => Coenzyme A + LPA(16:1(9Z)/0:0); catalyst: Probable glycerol-3-phosphate acyltransferase, mitochondrial (acl-6)
3. Linoleoyl-CoA + LPA(16:1(9Z)/0:0) => Coenzyme A + PA(16:1(9Z)/18:2(9Z,12Z)); catalyst: Putative 1-acyl-sn-glycerol-3-phosphate acyltransferase acl-1 (acl-1)
4. Transport: PA(16:1(9Z)/18:2(9Z,12Z)) [Mitochondrial Outer Membrane] => PA(16:1(9Z)/18:2(9Z,12Z)) [Mitochondrial Inner Membrane]
5. PA(16:1(9Z)/18:2(9Z,12Z)) + Cytidine triphosphate => Pyrophosphate + CDP-DG(16:1(9Z)/18:2(9Z,12Z)); catalyst: Phosphatidate cytidylyltransferase (cdgs-1); EC 2.7.7.41
6. CDP-DG(16:1(9Z)/18:2(9Z,12Z)) + Glycerol 3-phosphate => Cytidine monophosphate + PGP(16:1(9Z)/18:2(9Z,12Z)); catalyst: CDP-diacylglycerol--glycerol-3-phosphate 3-phosphatidyltransferase (pgs-1); EC 2.7.8.5
7. Water + PGP(16:1(9Z)/18:2(9Z,12Z)) => PG(16:1(9Z)/18:2(9Z,12Z)) + Phosphate; catalyst: Uncharacterized protein (F13D11.3)
8. PG(16:1(9Z)/18:2(9Z,12Z)) + CDP-DG(20:4(5Z,8Z,11Z,14Z)/20:4(8Z,11Z,14Z,17Z)) => Cytidine monophosphate + CL(16:1(9Z)/18:2(9Z,12Z)/20:4(5Z,8Z,11Z,14Z)/20:4(8Z,11Z,14Z,17Z)); catalyst: Probable cardiolipin synthase (CMP-forming) (crls-1)

## Linked pathways
Glycolysis via Dihydroxyacetone phosphate

## Proteins
Probable glycerol-3-phosphate dehydrogenase 2 (gpdh-2, P34517); Probable cardiolipin synthase (CMP-forming) (crls-1, O01916); Uncharacterized protein (F13D11.3, Q19388); CDP-diacylglycerol--glycerol-3-phosphate 3-phosphatidyltransferase (pgs-1, Q9BL79); Phosphatidate cytidylyltransferase (cdgs-1, P53439); Putative 1-acyl-sn-glycerol-3-phosphate acyltransferase acl-1 (acl-1, Q93841); Probable glycerol-3-phosphate acyltransferase, mitochondrial (acl-6, Q22949)

## Metabolites
CDP-DG(16:1(9Z)/18:2(9Z,12Z)); CDP-DG(20:4(5Z,8Z,11Z,14Z)/20:4(8Z,11Z,14Z,17Z)); CL(16:1(9Z)/18:2(9Z,12Z)/20:4(5Z,8Z,11Z,14Z)/20:4(8Z,11Z,14Z,17Z)); Coenzyme A; Cytidine monophosphate; Cytidine triphosphate; Dihydroxyacetone phosphate; Glycerol 3-phosphate; Hydrogen Ion; LPA(16:1(9Z)/0:0); Linoleoyl-CoA; NAD; NADH; PA(16:1(9Z)/18:2(9Z,12Z)); PG(16:1(9Z)/18:2(9Z,12Z)); PGP(16:1(9Z)/18:2(9Z,12Z)); Palmitoleyl-CoA; Phosphate; Pyrophosphate; Water